Path2Models BMID000000141819: Glycolysis / Gluconeogenesis
Organism: Clostridium botulinum (strain Kyoto / Type A2)
45 reactions and 73 genes.
The model assigns no subsystems; reactions are grouped by the KEGG pathway of their KEGG reaction, so a group may be only a fragment of its pathway. Arrows are two-way because the pipeline did not curate directions.

1. D-fructose-1,6-bisphosphate D-glyceraldehyde-3-phosphate-lyase (glycerone-phosphate-forming), EC 4.1.2.13
   D-fructofuranose 1,6-bisphosphate(4-) <=> D-glyceraldehyde 3-phosphate + glycerone phosphate  (intracellular)
   Genes: CLM_0242 or MetaCyc_GCO3_229_MONOMER

2. D-glyceraldehyde-3-phosphate:NAD+ oxidoreductase (phosphorylating), EC 1.2.1.12, 1.2.1.13, 1.2.1.59
   H(+) + NADH(2-) + 3-phosphonato-D-glyceroyl phosphate(4-) <=> D-glyceraldehyde 3-phosphate + NAD(+) + phosphate  (intracellular)
   Genes: CLM_0276 or CLM_1253 or MetaCyc_GCO3_262_MONOMER or MetaCyc_GCO3_1209_MONOMER

3. D-glyceraldehyde-3-phosphate aldose-ketose-isomerase, EC 5.3.1.1
   glycerone phosphate <=> D-glyceraldehyde 3-phosphate  (intracellular)
   Genes: CLM_0278 or MetaCyc_GCO3_264_MONOMER

4. D-glyceraldehyde 3-phosphate:NADP+ oxidoreductase, EC 1.2.1.9
   H2O + NADP(+) + D-glyceraldehyde 3-phosphate <=> 2 H(+) + 3-phospho-D-glycerate + NADPH  (intracellular)
   Genes: CLM_1411 or CLM_2153 or MetaCyc_GCO3_262_MONOMER or MetaCyc_GCO3_1209_MONOMER

5. 2-Phospho-D-glycerate 2,3-phosphomutase, EC 5.4.2.1, 5.4.2.4
   3-phospho-D-glycerate <=> 2-phospho-D-glycerate  (intracellular)
   Genes: CLM_0279 or MetaCyc_GCO3_883_MONOMER or MetaCyc_GCO3_265_MONOMER

6. 2-phospho-D-glycerate hydro-lyase (phosphoenolpyruvate-forming), EC 4.2.1.11
   H2O + phosphoenolpyruvate <=> 2-phospho-D-glycerate  (intracellular)
   Genes: CLM_0280 or MetaCyc_GCO3_266_MONOMER

7. ATP:3-phospho-D-glycerate 1-phosphotransferase, EC 2.7.2.3
   3-phosphonato-D-glyceroyl phosphate(4-) + ADP <=> 3-phospho-D-glycerate + ATP  (intracellular)
   Genes: CLM_0277 or MetaCyc_GCO3_263_MONOMER

8. D-glyceraldehyde-3-phosphate:ferredoxin oxidoreductase, EC 1.2.7.5, 1.2.7.6
   2 H(+) + 3-phospho-D-glycerate + 2 reduced ferredoxin <=> 2 oxidized ferredoxin + H2O + D-glyceraldehyde 3-phosphate  (intracellular)
   Genes: CLM_2153 or CLM_1411

9. D-glyceraldehyde-3-phosphate:NADP+ oxidoreductase (phosphorylating), EC 1.2.1.13, 1.2.1.59
   H(+) + 3-phosphonato-D-glyceroyl phosphate(4-) + NADPH <=> NADP(+) + D-glyceraldehyde 3-phosphate + phosphate  (intracellular)
   Genes: CLM_0276 or CLM_1253 or MetaCyc_GCO3_1362_MONOMER or MetaCyc_GCO3_262_MONOMER or MetaCyc_GCO3_1209_MONOMER

10. Acetaldehyde:NADP+ oxidoreductase, EC 1.2.1.3, 1.2.1.4, 1.2.1.5
   H2O + NADP(+) + acetaldehyde <=> 2 H(+) + acetate + NADPH  (intracellular)
   Genes: CLM_1257

11. Acetaldehyde:NAD+ oxidoreductase, EC 1.17.1.4, 1.2.1.18, 1.2.1.19, 1.2.1.21, 1.2.1.22, 1.2.1.24, 1.2.1.28, 1.2.1.3, 1.2.1.31, 1.2.1.32, 1.2.1.36, 1.2.1.39, 1.2.1.41, 1.2.1.46, 1.2.1.47, 1.2.1.48, 1.2.1.5, 1.2.1.69, 1.2.1.8, 1.5.1.12
   H2O + acetaldehyde + NAD(+) <=> 2 H(+) + NADH(2-) + acetate  (intracellular)
   Genes: CLM_1257 or MetaCyc_GCO3_1213_MONOMER or MetaCyc_GCO3_2255_MONOMER

12. Acetate:CoA ligase (AMP-forming), EC 6.2.1.1
   diphosphate(3-) + AMP + acetyl-CoA(4-) <=> CoA + acetate + ATP  (intracellular)
   Genes: MetaCyc_GCO3_351_MONOMER

13. Acetate:CoA ligase (ADP-forming), EC 6.2.1.13
   CoA + acetate + ATP <=> acetyl-CoA(4-) + ADP + phosphate  (intracellular)

14. acetyl-CoA:enzyme N6-(dihydrolipoyl)lysine S-acetyltransferase, EC 2.3.1.12
   dihydrolipoylprotein + acetyl-CoA(4-) <=> CoA + [Dihydrolipoyllysine-residue acetyltransferase] S-acetyldihydrolipoyllysine  (intracellular)
   Genes: CLM_1874 or CLM_0819 or CLM_1871 or CLM_1872 or CLM_1875

15. R03270, EC 1.2.4.1
   H(+) + [Dihydrolipoyllysine-residue acetyltransferase] S-acetyldihydrolipoyllysine + Thiamine diphosphate <=> 2-Hydroxyethyl-ThPP + Enzyme N6-(lipoyl)lysine  (intracellular)
   Genes: CLM_1871 or CLM_1872 or CLM_0819 or CLM_1874 or CLM_1875

16. pyruvate:thiamin diphosphate acetaldehydetransferase (decarboxylating), EC 1.2.4.1, 2.2.1.6, 4.1.1.1
   H(+) + H(+) + pyruvate + Thiamine diphosphate <=> CO(2) + 2-Hydroxyethyl-ThPP  (intracellular)
   Genes: CLM_1871 or CLM_1872 or CLM_0819 or CLM_1874 or CLM_1875

17. pyruvate:ferredoxin 2-oxidoreductase (CoA-acetylating), EC 1.2.7.-, 1.2.7.1
   H(+) + CO(2) + reduced ferredoxin + acetyl-CoA(4-) <=> CoA + oxidized ferredoxin + pyruvate  (intracellular)
   Genes: CLM_1345 or CLM_3126 or CLM_0819 or CLM_1871 or CLM_1872 or CLM_1874 or CLM_1875 or CLM_2326 or CLM_3595 or CLM_3627 or MetaCyc_GCO3_1299_MONOMER or MetaCyc_GCO3_3036_MONOMER

18. (S)-Lactate:NAD+ oxidoreductase, EC 1.1.1.27
   H(+) + NADH(2-) + pyruvate <=> (S)-lactate + NAD(+)  (intracellular)
   Genes: CLM_1754 or MetaCyc_GCO3_1696_MONOMER

19. ethanol:NAD+ oxidoreductase, EC 1.1.1.1, 1.1.1.6, 1.1.1.71, 1.1.1.78
   H(+) + NADH(2-) + acetaldehyde <=> ethanol + NAD(+)  (intracellular)
   Genes: CLM_0413 or MetaCyc_GCO3_394_MONOMER or MetaCyc_GCO3_1546_MONOMER or MetaCyc_GCO3_2261_MONOMER

20. Ethanol:NADP+ oxidoreductase, EC 1.1.1.1, 1.1.1.184, 1.1.1.191, 1.1.1.2, 1.1.1.21, 1.1.1.215, 1.1.1.263, 1.1.1.265, 1.1.1.283, 1.1.1.71, 1.1.1.72, 1.1.1.79, 1.1.1.91
   H(+) + NADPH + acetaldehyde <=> ethanol + NADP(+)  (intracellular)
   Genes: CLM_0413

21. ethanol:cytochrome c oxidoreductase, EC 1.1.2.8
   2 H(+) + 2 ferrocytochrome c + acetaldehyde <=> 2 ferricytochrome c + ethanol  (intracellular)
   Genes: CLM_0413

22. ethanol:cytochrome c oxidoreductase, EC 1.1.2.7
   2 H(+) + 2 a reduced cytochrome cL + acetaldehyde <=> ethanol + 2 Cytochrome cL  (intracellular)
   Genes: CLM_0413

23. enzyme N6-(dihydrolipoyl)lysine:NAD+ oxidoreductase, EC 1.8.1.4
   H(+) + NADH(2-) + Enzyme N6-(lipoyl)lysine <=> dihydrolipoylprotein + NAD(+)  (intracellular)
   Genes: CLM_0819 or CLM_1875 or CLM_3887 or CLM_3888 or CLM_3889 or CLM_3890 or CLM_1871 or CLM_1872 or CLM_1874

24. ATP:pyruvate 2-O-phosphotransferase, EC 2.7.1.40
   pyruvate + ATP <=> H(+) + ADP + phosphoenolpyruvate  (intracellular)
   Genes: CLM_3834 or CLM_2889 or MetaCyc_GCO3_3726_MONOMER

25. ATP:oxaloacetate carboxy-lyase (transphosphorylating;phosphoenolpyruvate-forming), EC 4.1.1.49
   CO(2) + ADP + phosphoenolpyruvate <=> ATP + oxaloacetate  (intracellular)

26. ATP:D-fructose-6-phosphate 1-phosphotransferase, EC 2.7.1.11
   H(+) + D-fructofuranose 1,6-bisphosphate(4-) + ADP <=> ATP + beta-D-fructofuranose 6-phosphate(2-)  (intracellular)
   Genes: CLM_2209 or CLM_3835 or CLM_0607 or CLM_2979 or MetaCyc_GCO3_3727_MONOMER

27. D-Fructose-1,6-bisphosphate 1-phosphohydrolase, EC 3.1.3.11
   H2O + D-fructofuranose 1,6-bisphosphate(4-) <=> beta-D-fructofuranose 6-phosphate(2-) + phosphate  (intracellular)
   Genes: CLM_0607 or CLM_2979 or CLM_2209 or CLM_3835 or MetaCyc_GCO3_583_MONOMER or MetaCyc_GCO3_2890_MONOMER

28. alpha-D-Glucose 6-phosphate ketol-isomerase, EC 5.3.1.9
   beta-D-fructofuranose 6-phosphate(2-) <=> alpha-D-glucose 6-phosphate(2-)  (intracellular)
   Genes: CLM_3712 or MetaCyc_GCO3_3606_MONOMER

29. Protein-N(pai)-phosphohistidine:sugar N(pai)-phosphotransferase, EC 2.7.1.69
   2 H(+) + alpha-D-glucose 6-phosphate(2-) + Protein histidine <=> D-glucopyranose + Protein N(pi)-phospho-L-histidine  (intracellular)
   Genes: CLM_0327 or CLM_0330 or CLM_0337 or CLM_0346 or CLM_0348 or CLM_1847 or CLM_3120 or CLM_3201

30. Protein-N(pai)-phosphohistidine:sugar N(pai)-phosphotransferase, EC 2.7.1.69
   2 H(+) + arbutin 6-phosphate + Protein histidine <=> hydroquinone O-beta-D-glucopyranoside + Protein N(pi)-phospho-L-histidine  (intracellular)
   Genes: CLM_0330 or CLM_0335 or CLM_0337 or CLM_0348 or CLM_3120 or CLM_3201

31. Protein-N(pai)-phosphohistidine:sugar N(pai)-phosphotransferase, EC 2.7.1.69
   2 H(+) + salicin-6-phosphate + Protein histidine <=> salicin + Protein N(pi)-phospho-L-histidine  (intracellular)
   Genes: CLM_0330 or CLM_0337 or CLM_0348 or CLM_3120 or CLM_3201

32. alpha-D-Glucose 1-phosphate 1,6-phosphomutase, EC 5.4.2.10, 5.4.2.2, 5.4.2.5, 5.4.2.6, 5.4.2.8
   alpha-D-glucose 6-phosphate(2-) <=> alpha-D-glucose 1-phosphate(2-)  (intracellular)
   Genes: CLM_3521 or MetaCyc_GCO3_3420_MONOMER or MetaCyc_GCO3_4005_MONOMER

33. alpha-D-Glucose 6-phosphate ketol-isomerase, EC 5.1.3.15, 5.3.1.9
   alpha-D-glucose 6-phosphate(2-) <=> beta-D-glucose 6-phosphate(2-)  (intracellular)
   Genes: CLM_3712

34. D-glucose-6-phosphate aldose-ketose-isomerase, EC 5.3.1.9
   beta-D-fructofuranose 6-phosphate(2-) <=> beta-D-glucose 6-phosphate(2-)  (intracellular)
   Genes: CLM_3712 or MetaCyc_GCO3_3606_MONOMER

35. ATP:beta-D-glucose 6-phosphotransferase, EC 2.7.1.1, 2.7.1.2
   H(+) + beta-D-glucose 6-phosphate(2-) + ADP <=> beta-D-glucose + ATP  (intracellular)
   Genes: CLM_1845 or MetaCyc_GCO3_1780_MONOMER

36. Polyphosphate:D-glucose 6-phosphotransferase, EC 2.7.1.63
   beta-D-glucose + an oligophosphate <=> an oligophosphate + beta-D-glucose 6-phosphate(2-)  (intracellular)
   Genes: CLM_1845

37. Polyphosphate:D-glucose 6-phosphotransferase, EC 2.7.1.63
   an oligophosphate + alpha-D-glucose <=> an oligophosphate + alpha-D-glucose 6-phosphate(2-)  (intracellular)
   Genes: CLM_1845

38. ATP:alpha-D-glucose 6-phosphotransferase, EC 2.7.1.1, 2.7.1.2
   H(+) + alpha-D-glucose 6-phosphate(2-) + ADP <=> ATP + alpha-D-glucose  (intracellular)
   Genes: CLM_1845

39. alpha-D-Glucose 6-phosphate phosphohydrolase, EC 3.1.3.9
   H2O + alpha-D-glucose 6-phosphate(2-) <=> phosphate + alpha-D-glucose  (intracellular)
   Genes: CLM_1845

40. ADP:D-glucose 6-phosphotransferase, EC 2.7.1.147
   H(+) + AMP + alpha-D-glucose 6-phosphate(2-) <=> ADP + alpha-D-glucose  (intracellular)
   Genes: CLM_1845

41. D-glucose 1-epimerase, EC 5.1.3.3
   beta-D-glucose <=> alpha-D-glucose  (intracellular)

42. Arbutin 6-phosphate glucohydrolase, EC 3.2.1.86
   H2O + arbutin 6-phosphate <=> hydroquinone + beta-D-glucose 6-phosphate(2-)  (intracellular)
   Genes: CLM_1021 or CLM_1355 or CLM_3808

43. Salicin 6-phosphate glucohydrolase, EC 3.2.1.86
   H2O + salicin-6-phosphate <=> salicyl alcohol + beta-D-glucose 6-phosphate(2-)  (intracellular)
   Genes: CLM_1021 or CLM_1355 or CLM_3808

44. ADP:D-glucose 6-phosphotransferase, EC 2.7.1.147
   H(+) + AMP + beta-D-glucose 6-phosphate(2-) <=> beta-D-glucose + ADP  (intracellular)
   Genes: CLM_1845

45. ADP:D-fructose-6-phosphate 1-phosphotransferase, EC 2.7.1.146
   H(+) + AMP + D-fructofuranose 1,6-bisphosphate(4-) <=> ADP + beta-D-fructofuranose 6-phosphate(2-)  (intracellular)
   Genes: CLM_0607 or CLM_2209 or CLM_2979 or CLM_3835